Gut microbiome atlas model msp_0381: Folate biosynthesis
Organism: Alistipes senegalensis (metagenomic species pangenome msp_0381)
13 reactions.
The model file names no subsystems; reactions are grouped by the subsystem or pathway that their identifiers have in BiGG, VMH, KEGG or MetaCyc, so a group may be only a fragment of its pathway.

1. GTP 7,8-8,9-dihydrolase, EC 3.5.4.16
   H2O + GTP -> Formamidopyrimidine nucleoside triphosphate  (cytosol)

2. Formamidopyrimidine nucleoside triphosphate 7,8-8,9-dihydrolase, EC 3.5.4.16
   H2O + Formamidopyrimidine nucleoside triphosphate <-> Formate + H+ + 2,5-Diaminopyrimidine nucleoside triphosphate  (cytosol)

3. GTP 7,8-8,9-dihydrolase, EC 3.5.4.16, 6.-.-.-
   2,5-Diaminopyrimidine nucleoside triphosphate <-> 2,5-Diamino-6-(5'-triphosphoryl-3',4'-trihydroxy-2'-oxopentyl)- amino-4-oxopyrimidine  (cytosol)

4. 2-Amino-4-hydroxy-6-(erythro-1,2,3-trihydroxypropyl), EC 3.5.4.16
   2,5-Diamino-6-(5'-triphosphoryl-3',4'-trihydroxy-2'-oxopentyl)- amino-4-oxopyrimidine -> H2O + 7,8-Dihydroneopterin 3'-triphosphate  (cytosol)

5. 2-Amino-4-hydroxy-6-(erythro-1,2,3-trihydroxypropyl), EC 3.1.3.1
   3 H2O + 7,8-Dihydroneopterin 3'-triphosphate -> 3 Phosphate + 3 H+ + Dihydroneopterin  (cytosol)

6. 2-Amino-4-hydroxy-6-(D-erythro-1,2,3-trihydroxypropyl)-7,8-, EC 4.1.2.25
   Dihydroneopterin <-> Glycolaldehyde + 6-hydroxymethyl dihydropterin  (cytosol)

7. 2-Amino-4-hydroxy-6-hydroxymethyl-7,8-dihydropteridine:4-, EC 2.5.1.15
   ABEE + 6-hydroxymethyl dihydropterin -> H2O + Dihydropteroate  (cytosol)

8. 7,8-dihydropteroate:L-glutamate ligase (ADP-forming), EC 6.3.2.12, 6.3.2.17
   ATP + L-Glutamate + Dihydropteroate -> ADP + Phosphate + H+ + Dihydrofolate  (cytosol)

9. ATP:2-amino-4-hydroxy-6-hydroxymethyl-7,8-dihydropteridine, EC 2.7.6.3
   ATP + 6-hydroxymethyl dihydropterin -> AMP + 2-Amino-4-hydroxy-6-hydroxymethyl-7-8-dihydropteridinediphosphate  (cytosol)

10. 2-Amino-4-hydroxy-6-hydroxymethyl-7,8-dihydropteridine-, EC 2.5.1.15
   ABEE + 2-Amino-4-hydroxy-6-hydroxymethyl-7-8-dihydropteridinediphosphate -> PPi + Dihydropteroate  (cytosol)

11. Tetrahydrofolate:L-glutamate gamma-ligase (ADP-forming), EC 6.3.2.17
   ATP + L-Glutamate + Tetrahydrofolate -> ADP + Phosphate + H+ + THF-L-glutamate  (cytosol)

12. NADH:6,7-dihydropteridine oxidoreductase, EC 1.5.1.34
   NADH + H+ + Dihydrobiopterin -> NAD + Tetrahydrobiopterin  (cytosol)

13. NADPH:6,7-dihydropteridine oxidoreductase, EC 1.5.1.34
   NADPH + H+ + Dihydrobiopterin -> NADP + Tetrahydrobiopterin  (cytosol)